4-aminobutanoate degradation II in an organism or community that the file does not name
Subsystem of GCA_036503815.1 (dienerlab/2026_strain_course), a genome-scale metabolic model of an organism or community that the file does not name. It holds 3 reactions and 9 genes.

1. beta-alanine:2-oxoglutarate aminotransferase, EC 2.6.1.19
   2-Oxoglutarate + beta-Alanine <-> L-Glutamate + 3-Oxopropanoate  (cytosol)
   Genes: AP027764_1_1131 or AP027764_1_2540

2. 4-Aminobutanoate:2-oxoglutarate aminotransferase, EC 2.6.1.19
   2-Oxoglutarate + GABA <-> L-Glutamate + 4-Oxobutanoate  (cytosol)
   Genes: AP027764_1_1131 or AP027764_1_2540

3. Succinate-semialdehyde:NADP+ oxidoreductase, EC 1.2.1.79
   H2O + NADP + 4-Oxobutanoate -> 2 H+ + NADPH + Succinate  (cytosol)
   Genes: AP027764_1_1132 or AP027764_1_131 or AP027764_1_2346 or AP027764_1_2454 or AP027764_1_2478 or AP027764_1_2542 or AP027764_1_3505